Pathway: Cobalamin transport and metabolism - Rhodococcus sp. PD04
KEGG pathway rhpd04980
Organism: Rhodococcus sp. PD04 (Prokaryotes > Bacteria > Actinomycetota > Rhodococcus)
Projected from a reference pathway through KEGG orthologs, so not all of it need apply to this organism.
Only part of this genome's gene assignments is listed here.
Class: Organismal Systems > Digestive system

## Interactions and regulation (reference wiring, genes placed by orthology)
- U9J23_08465 [MMAB] activates Cob(II)alamin by binding.
- Cobamide coenzyme activates mutA/scpA.
- Cobamide coenzyme binds meaB.
- meaB binds mutA/scpA.

## Genes
- metH (U9J23_12715): (GenBank) methionine synthase [K00548; EC 2.1.1.13]
- U9J23_08465: cob(I)yrinic acid a,c-diamide adenosyltransferase [K00798; EC 2.5.1.17]
- mutA (U9J23_11500): (GenBank) methylmalonyl-CoA mutase small subunit [K01847; EC 5.4.99.2]
- scpA (U9J23_11505): (GenBank) methylmalonyl-CoA mutase [K01847; EC 5.4.99.2]
- meaB (U9J23_11510): GTPase [K07588; EC 3.6.5.-]
- meaB (U9J23_21380): GTPase [K07588; EC 3.6.5.-]
